Alternate Carbon and Nitrogen source, Amines and Polyamines Metabolism in an organism or community that the file does not name
Subsystem of SRR9220338.asm1 (Gibbons-Lab/2021_microbiome_course_data), a genome-scale metabolic model of an organism or community that the file does not name. It holds 21 reactions and 14 genes.
The model file names no subsystems; reactions are grouped by the subsystem or pathway that their identifiers have in BiGG, VMH, KEGG or MetaCyc, so a group may be only a fragment of its pathway.

- Betaine aldehyde + H2O + NADP+ => Glycine betaine + 2 H+ + NADPH in the cytosol. Betaine-aldehyde dehydrogenase (EC 1.2.1.8), encoded by k141_2_33.
- Glycine betaine + H2O + O2 => N,N-Dimethylglycine + Formaldehyde + Hydrogen peroxide in the cytosol. Glycine betaine demethylase, encoded by k141_227_16.
- N,N-Dimethylglycine + H2O + NAD+ <=> Formaldehyde + H+ + NADH + Sarcosine in the cytosol. Dimethylglycine dehydrogenase, encoded by k141_123_109 and k141_233_179.
- O2 + Sarcosine + 5,6,7,8-Tetrahydrofolate => Glycine + Hydrogen peroxide + 5,10-Methylenetetrahydrofolate in the cytosol. Sarcosine oxidase  tetrahydrofolate dependent, encoded by k141_208_21.
- Choline sulfate + H2O => Choline + H+ + Sulfate in the cytosol. CHOLINE-SULFATASE-RXN (EC 3.1.6.6), encoded by k141_270_97.
- Creatine cytosol + H2O => Sarcosine + Urea in the cytosol. Creatinase, encoded by k141_122_18.
- L-Carnitine + NAD+ => 3 dehydrocarnitine + H+ + NADH in the cytosol. Carnitine 3 dehydrogenase, no gene assigned.
- 3 dehydrocarnitine + Succinyl-CoA => 3 dehydrocarnitine coenzyme A + Succinate in the cytosol. 3 oxoacid CoA transferase  Succinyl CoA dehydrocarnitine, encoded by k141_107_59 and k141_107_60.
- CoA + 3 dehydrocarnitine coenzyme A <=> Acetyl-CoA + Glycine betaine coenzyme A in the cytosol. Glycine betaine CoA C acetyltransferase, encoded by k141_230_29.
- Glycine betaine coenzyme A + H2O => CoA + Glycine betaine + H+ in the cytosol. Glycine betaine CoA thioesterase, no gene assigned.
- Gamma glutamyl gamma delta Aminovalerate acid + H2O => 5-Aminopentanoate + L-Glutamate in the cytosol. Gamma glutamyl delta amino valeric acid hydrolase, encoded by k141_256_49.
- 1,5-Diaminopentane + ATP + L-Glutamate => ADP + Gamma glutamyl cadaverine synthase + H+ + Phosphate in the cytosol. Gamma glutamyl cadaverine synthase, encoded by k141_256_48.
- Gamma glutamyl cadaverine synthase + H2O + O2 => Gamma glutamyl delta Aminopentanal + Hydrogen peroxide + Ammonium in the cytosol. Gamma glutamyl cadaverine oxidase, encoded by k141_256_52.
- Gamma glutamyl delta Aminopentanal + H2O + NAD+ <=> Gamma glutamyl gamma delta Aminovalerate acid + 2 H+ + NADH in the cytosol. Gamma glutamyl delta aminovalerate dehydrogenase, encoded by k141_256_51.
- 1 3 Diaminopropane + ATP + L-Glutamate => ADP + Gamma glutamyl diaminopropane + H+ + Phosphate in the cytosol. Gamma glutamyl diaminopropane synthase, encoded by k141_256_48.
- Gamma glutamyl diaminopropane + H2O + O2 => Gamma glutamyl beta Aminopropion aldehyde + Hydrogen peroxide + Ammonium in the cytosol. Gamma glutamyl diaminopropane oxidase, encoded by k141_256_52.
- Gamma glutamyl beta Aminopropion aldehyde + H2O + NAD+ <=> Gamma glutamyl gamma beta Aminopropionate + 2 H+ + NADH in the cytosol. Gamma glutamyl beta aminopropionate dehydrogenase, encoded by k141_256_51.
- Gamma glutamyl gamma beta Aminopropionate + H2O => Beta-Alanine + L-Glutamate in the cytosol. Gamma glutamyl beta aminopropionic acid hydrolase, encoded by k141_256_49.
- ATP + L-Glutamate + Spermidine => ADP + Gamma glutamyl spermidine + H+ + Phosphate in the cytosol. Gamma glutamyl spermidine synthase, encoded by k141_256_48.
- Gamma glutamyl spermidine + H2O + O2 => 1 3 Diaminopropane + Gamma-glutamyl-gamma-butyraldehyde + Hydrogen peroxide in the cytosol. Gamma glutamyl spermidine oxidase, encoded by k141_256_52.
- Gamma-glutamyl-gamma-butyraldehyde + H2O + NAD+ <=> Gamma-glutamyl-gamma aminobutyric acid + 2 H+ + NADH in the cytosol. Gamma glutamyl gamma aminobutyric acid dehydrogenase, encoded by k141_256_51.

Genes: k141_2_33, k141_270_97, k141_122_18, k141_123_109, k141_233_179, k141_227_16, k141_256_49, k141_256_51, k141_256_52, k141_256_48, k141_230_29, k141_107_59, k141_107_60, k141_208_21